C1M14 (sirno/niche_expansion_data): Inorganic Ion Transport and Metabolism
Organism: an organism or community that the file does not name
51 reactions and 41 genes.
The model file names no subsystems; reactions are grouped by the subsystem or pathway that their identifiers have in BiGG, VMH, KEGG or MetaCyc, so a group may be only a fragment of its pathway.

- Arsenate + 2 Reduced glutathione → Arsenite + Oxidized glutathione + H2O in the cytosol. Arsenate reductase (EC 1.20.4.1), encoded by SEED_fig_6666666_289154_peg_1749.
- Calcium [cytosol] + Sodium [periplasm] ⇌ Sodium [cytosol] + Calcium [periplasm]. Calcium / sodium antiporter (1:1), encoded by SEED_fig_6666666_289154_peg_3115.
- H+ [cytosol] + 2 Chloride [periplasm] → 2 Chloride [cytosol] + H+ [periplasm]. Chloride transport out via proton antiport (2:1) (periplasm), encoded by SEED_fig_6666666_289154_peg_1323.
- 4 Cu+ + 4 H+ + O2 → 4 Cu2+ + 2 H2O in the periplasm. Cuprous Oxidase (Cu+1) (EC 1.16.3), encoded by SEED_fig_6666666_289154_peg_2845.
- Cu2+ [periplasm] → Cu2+ [cytosol]. Copper transport in via permease (no H+), encoded by SEED_fig_6666666_289154_peg_2429.
- Reduced FMN + Methanesulfonate + O2 → Formaldehyde + FMN + H+ + H2O + Sulfite in the cytosol. FMNH2-dependent monooxygenase (methanesulfonate) (EC 1.14.14.5), no gene assigned.
- Butanesulfonate + Reduced FMN + O2 → Butanal + FMN + H+ + H2O + Sulfite in the cytosol. FMNH2-dependent monooxygenase (butanesulfonate) (EC 1.14.14.5), no gene assigned.
- ATP [cytosol] + H2O [cytosol] + Fe(III)dicitrate [periplasm] → ADP [cytosol] + 2 Citrate [cytosol] + Fe3+ [cytosol] + H+ [cytosol] + Phosphate [cytosol]. Iron transport from ferric-dicitrate via ABC system (periplasm), encoded by SEED_fig_6666666_289154_peg_807 or (SEED_fig_6666666_289154_peg_807 and SEED_fig_6666666_289154_peg_9).
- ATP [cytosol] + H2O [cytosol] + Fe-enterobactin [periplasm] → ADP [cytosol] + Fe-enterobactin [cytosol] + H+ [cytosol] + Phosphate [cytosol]. Fe-enterobactin transport via ABC system (periplasm) (EC 3.6.3.34), no gene assigned.
- 2 Fe-enterobactin + Reduced riboflavin → 2 Enterochelin + 2 Fe2+ + 2 H+ + Riboflavin in the cytosol. Fe-enterobactin reduction (Fe(III)-unloading), no gene assigned.
- Fe2+ [cytosol] + H+ [periplasm] → H+ [cytosol] + Fe2+ [periplasm]. Iron (Fe+2) transport out via proton antiport (periplasm), encoded by SEED_fig_6666666_289154_peg_145.
- Fe2+ [periplasm] + H+ [periplasm] → Fe2+ [cytosol] + H+ [cytosol]. Iron (II) transport in via proton symport (periplasm), encoded by SEED_fig_6666666_289154_peg_1327.
- Fe2+ [periplasm] → Fe2+ [cytosol]. Iron (+2) transport in via permease (no H+), encoded by SEED_fig_6666666_289154_peg_2429.
- 4 Fe2+ + 4 H+ + O2 → 4 Fe3+ + 2 H2O in the periplasm. Ferroxidase (EC 1.16.3.1), encoded by SEED_fig_6666666_289154_peg_2845.
- ATP [cytosol] + H2O [cytosol] + Fe3+ [periplasm] → ADP [cytosol] + Fe3+ [cytosol] + H+ [cytosol] + Phosphate [cytosol]. Iron (III) transport via ABC system (periplasm to cytoplasm) (EC 3.6.3.30), encoded by SEED_fig_6666666_289154_peg_1074.
- Enterochelin [periplasm] + H+ [periplasm] → H+ [cytosol] + Enterochelin [extracellular space]. Enterochelin transport (secretion periplasm), encoded by SEED_fig_6666666_289154_peg_2185 or SEED_fig_6666666_289154_peg_2976.
- Hg2+ [cytosol] + H+ [periplasm] → H+ [cytosol] + Hg2+ [periplasm]. Mercury (Hg+2) transport out via proton antiport (periplasm), encoded by SEED_fig_6666666_289154_peg_145.
- ATP [cytosol] + H2O [cytosol] + Magnesium [periplasm] → ADP [cytosol] + H+ [cytosol] + Magnesium [cytosol] + Phosphate [cytosol]. Magnesium (Mg+2) ABC transporter (ubtake, periplasm) (EC 3.6.3.2), encoded by SEED_fig_6666666_289154_peg_3103.
- ATP [cytosol] + H2O [cytosol] + Molybdate [periplasm] → ADP [cytosol] + H+ [cytosol] + Molybdate [cytosol] + Phosphate [cytosol]. Molybdate transport via ABC system (periplasm) (EC 3.6.3.29), encoded by SEED_fig_6666666_289154_peg_2105 or SEED_fig_6666666_289154_peg_2106 or SEED_fig_6666666_289154_peg_3116 or (SEED_fig_6666666_289154_peg_2106 and SEED_fig_6666666_289154_peg_3116).
- 2 Sodium [cytosol] + 3 H+ [periplasm] → 3 H+ [cytosol] + 2 Sodium [periplasm]. Sodium proton antiporter (H:NA is 1.5) (periplasm), encoded by SEED_fig_6666666_289154_peg_773.
- Sodium [cytosol] + 2 H+ [periplasm] → 2 H+ [cytosol] + Sodium [periplasm]. Sodium proton antiporter (H:NA is 2) (periplasm), encoded by SEED_fig_6666666_289154_peg_2408.
- Sodium [cytosol] + H+ [periplasm] → H+ [cytosol] + Sodium [periplasm]. Sodium transport out via proton antiport (cytoplasm to periplasm), encoded by SEED_fig_6666666_289154_peg_2307 or SEED_fig_6666666_289154_peg_314.
- Ammonium [periplasm] ⇌ Ammonium [cytosol]. Ammonia reversible transport (periplasm), spontaneous (no gene).
- O2 [periplasm] ⇌ O2 [cytosol]. O2 transport via diffusion (periplasm), spontaneous (no gene).
- ATP [cytosol] + H2O [cytosol] + Phosphate [periplasm] → ADP [cytosol] + H+ [cytosol] + 2 Phosphate [cytosol]. Phosphate transport via ABC system (uptake, periplasm) (EC 3.6.3.27), encoded by SEED_fig_6666666_289154_peg_3059 and SEED_fig_6666666_289154_peg_3159 and SEED_fig_6666666_289154_peg_3160 and SEED_fig_6666666_289154_peg_3161.
- H+ [periplasm] + Salmochelin-S2-Fe-III [extracellular space] → H+ [cytosol] + Salmochelin-S2-Fe-III [periplasm]. Salmochelin s2 Fe III import, encoded by SEED_fig_6666666_289154_peg_217.
- ATP [cytosol] + H2O [cytosol] + Salmochelin-S2-Fe-III [periplasm] → ADP [cytosol] + H+ [cytosol] + Phosphate [cytosol] + Salmochelin-S2-Fe-III [cytosol]. Salmochelin s2 Fe III transport via ABC system periplasm, encoded by SEED_fig_6666666_289154_peg_236 and SEED_fig_6666666_289154_peg_238 and SEED_fig_6666666_289154_peg_240.
- Reduced riboflavin + 2 Salmochelin-S2-Fe-III → 2 Fe2+ + 2 H+ + Riboflavin + 2 Salmochelin-S2 in the cytosol. Salmochelin s2 Fe III reduction and offloading, no gene assigned.
- H2O + Salmochelin-S2 → Salmochelin-S1 + Salmochelin-SX in the cytosol. Salmochelin s2 hydrolase, no gene assigned.
- H2O + Salmochelin-S1 → 2,3-dihydroxybenzoylserine + Salmochelin-SX in the cytosol. Salmochelin s1 hydrolase, no gene assigned.
- ATP [cytosol] + H2O [cytosol] + Salmochelin-S4-Fe-III [periplasm] → ADP [cytosol] + H+ [cytosol] + Phosphate [cytosol] + Salmochelin-S4-Fe-III [cytosol]. Salmochelin S4 Fe III transport via ABC system periplasm, encoded by SEED_fig_6666666_289154_peg_236 and SEED_fig_6666666_289154_peg_238 and SEED_fig_6666666_289154_peg_240.
- Reduced riboflavin + 2 Salmochelin-S4-Fe-III → 2 Fe2+ + 2 H+ + Riboflavin + 2 Salmochelin-S4 in the cytosol. Salmochelin S4 Fe III reduction Fe III unloading, no gene assigned.
- H+ [periplasm] + Salmochelin-S4 [periplasm] → H+ [cytosol] + Salmochelin-S4 [extracellular space]. Salmochelin S4 transport secretion periplasm, no gene assigned.
- H+ [periplasm] + Sulfate [periplasm] → H+ [cytosol] + Sulfate [cytosol]. Sulfate transport in via proton symport (periplasm to cytoplasm), encoded by SEED_fig_6666666_289154_peg_2440.
- ATP [cytosol] + H2O [cytosol] + Sulfate [periplasm] → ADP [cytosol] + H+ [cytosol] + Phosphate [cytosol] + Sulfate [cytosol]. Sulfate transport via ABC system (periplasm) (EC 3.6.3.25), encoded by SEED_fig_6666666_289154_peg_2105 or SEED_fig_6666666_289154_peg_3116 or (SEED_fig_6666666_289154_peg_2106 and SEED_fig_6666666_289154_peg_3116).
- ATP [cytosol] + H2O [cytosol] + Thiosulfate [periplasm] → ADP [cytosol] + H+ [cytosol] + Phosphate [cytosol] + Thiosulfate [cytosol]. Thiosulfate transport via ABC system (periplasm) (EC 3.6.3.25), encoded by SEED_fig_6666666_289154_peg_3116 or (SEED_fig_6666666_289154_peg_2106 and SEED_fig_6666666_289154_peg_3116).
- Cadmium [cytosol] + H+ [periplasm] → H+ [cytosol] + Cadmium [periplasm]. Cadmium (Cd+2) transport out via proton antiport (periplasm), encoded by SEED_fig_6666666_289154_peg_145 or SEED_fig_6666666_289154_peg_3329 or SEED_fig_6666666_289154_peg_3331.
- Cadmium [periplasm] → Cadmium [cytosol]. Cadmium (+2) transport in via permease (no H+), encoded by SEED_fig_6666666_289154_peg_2429.
- ATP [cytosol] + H2O [cytosol] + Co2+ [periplasm] → ADP [cytosol] + Co2+ [cytosol] + H+ [cytosol] + Phosphate [cytosol]. Cobalt II transport via ABC system periplasm I, encoded by SEED_fig_6666666_289154_peg_3178.
- Co2+ [cytosol] + H+ [periplasm] → H+ [cytosol] + Co2+ [periplasm]. Cobalt (Co+2) transport out via proton antiport (periplasm), encoded by SEED_fig_6666666_289154_peg_145 or SEED_fig_6666666_289154_peg_3329 or SEED_fig_6666666_289154_peg_3331.
- Co2+ [periplasm] → Co2+ [cytosol]. Cobalt transport in via permease (no H+), encoded by SEED_fig_6666666_289154_peg_2429.
- H+ [periplasm] + Potassium [periplasm] → H+ [cytosol] + Potassium [cytosol]. Potassium transport in via proton symport (periplasm), encoded by SEED_fig_6666666_289154_peg_225 or SEED_fig_6666666_289154_peg_3442 or SEED_fig_6666666_289154_peg_389 or (SEED_fig_6666666_289154_peg_3442 and SEED_fig_6666666_289154_peg_388) or (SEED_fig_6666666_289154_peg_3442 and SEED_fig_6666666_289154_peg_389) or (SEED_fig_6666666_289154_peg_388 and SEED_fig_6666666_289154_peg_389) or (SEED_fig_6666666_289154_peg_3442 and SEED_fig_6666666_289154_peg_388 and SEED_fig_6666666_289154_peg_389).
- Potassium [cytosol] + H+ [periplasm] → H+ [cytosol] + Potassium [periplasm]. Potassium transport out via proton antiport (periplasm), encoded by SEED_fig_6666666_289154_peg_1067 or SEED_fig_6666666_289154_peg_1828 or SEED_fig_6666666_289154_peg_314 or SEED_fig_6666666_289154_peg_3312.
- Mn2+ [cytosol] + H+ [periplasm] → H+ [cytosol] + Mn2+ [periplasm]. Manganese (Mn+2) transport out via proton antiport (periplasm), encoded by SEED_fig_6666666_289154_peg_145 or SEED_fig_6666666_289154_peg_3329 or SEED_fig_6666666_289154_peg_3331.
- Mn2+ [periplasm] → Mn2+ [cytosol]. Manganese transport in via permease (no H+), encoded by SEED_fig_6666666_289154_peg_2429.
- ATP [cytosol] + H2O [cytosol] + Mn2+ [periplasm] → ADP [cytosol] + H+ [cytosol] + Mn2+ [cytosol] + Phosphate [cytosol]. Manganese Mn2 transport via ABC system periplasm (EC 3.6.3.35), encoded by SEED_fig_6666666_289154_peg_872.
- Nickel [cytosol] + H+ [periplasm] → H+ [cytosol] + Nickel [periplasm]. Nickle (Ni+2) transport out via proton antiport (periplasm), encoded by SEED_fig_6666666_289154_peg_145 or SEED_fig_6666666_289154_peg_3329 or SEED_fig_6666666_289154_peg_3331.
- ATP [cytosol] + H2O [cytosol] + Nickel [periplasm] → ADP [cytosol] + H+ [cytosol] + Nickel [cytosol] + Phosphate [cytosol]. Nickel transport via ABC system (uptake, periplasm) (EC 3.6.3.24), encoded by SEED_fig_6666666_289154_peg_3178.
- Zinc [cytosol] + H+ [periplasm] → H+ [cytosol] + Zinc [periplasm]. Zinc (Zn+2) transport out via proton antiport (periplasm), encoded by SEED_fig_6666666_289154_peg_145 or SEED_fig_6666666_289154_peg_3329 or SEED_fig_6666666_289154_peg_3331.
- Zinc [periplasm] → Zinc [cytosol]. Zinc transport in via permease (no H+), encoded by SEED_fig_6666666_289154_peg_2429.
- ATP [cytosol] + H2O [cytosol] + Zinc [periplasm] → ADP [cytosol] + H+ [cytosol] + Phosphate [cytosol] + Zinc [cytosol]. Zinc (Zn+2) transport via ABC system (periplasm) (EC 3.6.3.5), encoded by SEED_fig_6666666_289154_peg_1852 or SEED_fig_6666666_289154_peg_872.